cmtKEGGModel (sysbiomics/Cordyceps_militaris-GEM): Phenylalanine, tyrosine and tryptophan biosynthesis
Organism: an organism or community that the file does not name
17 reactions and 17 genes.

reaction | equation | compartment | EC | gene rule | PMID
L-arogenate hydro-lyase (decarboxylating; L-phenylalanine-forming) | L-Arogenate -> H2O + CO2 + L-Phenylalanine | system | 4.2.1.51, 4.2.1.91 | CCM_07493 | -
N-(5-Phospho-D-ribosyl)anthranilate:pyrophosphate phosphoribosyl-transferase | Diphosphate + N-(5-Phospho-D-ribosyl)anthranilate <-> Anthranilate + 5-Phospho-alpha-D-ribose 1-diphosphate | system | 2.4.2.18 | CCM_03860 | -
chorismate pyruvate-lyase (amino-accepting; anthranilate-forming) | Ammonia + Chorismate <-> H2O + Pyruvate + Anthranilate | system | 4.1.3.27 | (CCM_07240) or (CCM_08857) | -
Chorismate pyruvate-lyase (amino-accepting) | L-Glutamine + Chorismate <-> Pyruvate + L-Glutamate + Anthranilate | system | 4.1.3.27 | (CCM_07240) or (CCM_08857) | -
Phosphoenolpyruvate:D-erythrose-4-phosphate C-(1-carboxyvinyl)transferase (phosphate hydrolysing, 2-carboxy-2-oxoethyl-forming) | H2O + Phosphoenolpyruvate + D-Erythrose 4-phosphate <-> Orthophosphate + 2-Dehydro-3-deoxy-D-arabino-heptonate 7-phosphate | system | 2.5.1.54 | (CCM_05313) or (CCM_05988) or (CCM_06156) | -
2-Dehydro-3-deoxy-D-arabino-heptonate 7-phosphate phosphate-lyase (cyclyzing) | 2-Dehydro-3-deoxy-D-arabino-heptonate 7-phosphate <-> Orthophosphate + 3-Dehydroquinate | system | 4.2.3.4 | (CCM_06004) or (CCM_06613) or (CCM_07445) | -
L-quinate:NAD+ 3-oxidoreductase; | NAD+ + Quinate <-> NADH + H+ + 3-Dehydroquinate | system | 1.1.1.24, 1.1.1.282 | CCM_06001 | -
3-Dehydroquinate hydro-lyase | 3-Dehydroquinate <-> H2O + 3-Dehydroshikimate | system | 4.2.1.10 | (CCM_05999) or (CCM_06004) or (CCM_07445) or (CCM_08444) | -
Shikimate:NADP+ 3-oxidoreductase | NADP+ + Shikimate <-> NADPH + H+ + 3-Dehydroshikimate | system | 1.1.1.25, 1.1.1.282 | (CCM_06004) or (CCM_07445) | -
ATP:shikimate 3-phosphotransferase | ATP + Shikimate <-> ADP + Shikimate 3-phosphate | system | 2.7.1.71 | (CCM_06004) or (CCM_07445) | -
Phosphoenolpyruvate:3-phosphoshikimate 5-O-(1-carboxyvinyl)-transferase | Phosphoenolpyruvate + Shikimate 3-phosphate <-> Orthophosphate + 5-O-(1-Carboxyvinyl)-3-phosphoshikimate | system | 2.5.1.19 | (CCM_06004) or (CCM_07445) | -
5-O-(1-Carboxyvinyl)-3-phosphoshikimate phosphate-lyase (chorismate-forming) | 5-O-(1-Carboxyvinyl)-3-phosphoshikimate <-> Orthophosphate + Chorismate | system | 4.2.3.5 | (CCM_00984) or (CCM_02121) | -
Chorismate pyruvatemutase | Chorismate <-> Prephenate | system | 5.4.99.5 | CCM_04185 | -
prephenate hydro-lyase (decarboxylating; phenylpyruvate-forming) | Prephenate <-> H2O + CO2 + Phenylpyruvate | system | 4.2.1.51, 4.2.1.91 | CCM_07493 | -
Prephenate:NADP+ oxidoreductase(decarboxylating) | NADP+ + Prephenate <-> NADPH + CO2 + H+ + 3-(4-Hydroxyphenyl)pyruvate | system | 1.3.1.13 | CCM_09467 | -
N-(5-Phospho-beta-D-ribosyl)anthranilate ketol-isomerase | N-(5-Phospho-D-ribosyl)anthranilate <-> 1-(2-Carboxyphenylamino)-1-deoxy-D-ribulose 5-phosphate | system | 5.3.1.24 | CCM_07240 | -
1-(2-Carboxyphenylamino)-1-deoxy-D-ribulose-5-phosphate carboxy-lyase(cyclizing) | 1-(2-Carboxyphenylamino)-1-deoxy-D-ribulose 5-phosphate <-> H2O + CO2 + Indoleglycerol phosphate | system | 4.1.1.48 | CCM_07240 | -

Genes: CCM_07493, CCM_07240, CCM_08857, CCM_03860, CCM_00984, CCM_02121, CCM_04185, CCM_09467, CCM_05313, CCM_05988, CCM_06156, CCM_06001, CCM_06004, CCM_07445, CCM_06613, CCM_05999, CCM_08444